retinoate biosynthesis I in an organism or community that the file does not name
Subsystem of Leptolyngbya_sp.O-77 (paromita98/RECONSTRUCTION-OF-GENOME-SCALE-METABOLIC-MODEL), a genome-scale metabolic model of an organism or community that the file does not name. It holds 3 reactions and 6 genes.

reaction | equation | compartment | EC | gene rule | PMID
rxn01530_c0: Retinol:NAD+ oxidoreductase | NAD + Retinol <-> H+ + NADH + Retinal | cytosol | 1.1.1.1 | NZ_AP017367_1_4647411_4644808 | -
rxn01529_c0: retinal:NAD+ oxidoreductase | H2O + NAD + Retinal <-> 2 H+ + NADH + Tretin M | cytosol | 1.2.1.36 | NZ_AP017367_1_1610147_1608759 or NZ_AP017367_1_2937653_2939086 or NZ_AP017367_1_3377048_3378463 or NZ_AP017367_1_3406301_3404772 or NZ_AP017367_1_834829_833447 | -
rxn11896_c0: retinal:NAD+ oxidoreductase | H2O + NAD + 9-cis-Retinal <-> 2 H+ + NADH + 9-cis-Retinoic acid | cytosol | 1.2.1.36 | NZ_AP017367_1_1610147_1608759 or NZ_AP017367_1_2937653_2939086 or NZ_AP017367_1_3377048_3378463 or NZ_AP017367_1_3406301_3404772 or NZ_AP017367_1_834829_833447 | -